247156.8 (emmamglass/ProbioticsAndWomensHealth): Starch and sucrose metabolism
Organism: Nocardia farcinica IFM 10152
14 reactions and 23 genes.
The model file names no subsystems; reactions are grouped by the subsystem or pathway that their identifiers have in BiGG, VMH, KEGG or MetaCyc, so a group may be only a fragment of its pathway.
Identifiers like nfa:NFA_13150 are KEGG genes, often of other species, which seem to stand in for this genome's matching genes.

reaction | equation | compartment | EC | gene rule | PMID
maltose glucohydrolase | Maltose + H2O <=> 2 ALPHA-D-GLUCOSE | cytosol | 3.2.1.20 | nfa:NFA_13150 or dco:SAMEA4475696_1400 | -
R06088 | H2O + Sucrose <=> FRUCTOSE + ALPHA-D-GLUCOSE | cytosol | 3.2.1.20, 3.2.1.26, 3.2.1.48 | nfa:NFA_13150 or dco:SAMEA4475696_1400 | -
Maltose-6'-phosphate 6-phosphoglucohydrolase | maltose-6-phosphate + H2O <=> ALPHA-D-GLUCOSE + 6-O-phosphonato-alpha-D-glucopyranose | cytosol | 3.2.1.122 | elp:P12B_c3817 | -
Alpha,Alpha-Trehalose-6-Phosphate Phosphoglucohydrolase | H2O + Trehalose 6-phosphate <=> ALPHA-D-GLUCOSE + 6-O-phosphonato-alpha-D-glucopyranose | cytosol | 3.2.1.122 | elp:P12B_c3817 | -
Udpglucose:D-Glucose-6-Phosphate 1-Alpha-D-Glucosyltransferase, Nucleus | UDP-glucose + 6-O-phosphonato-alpha-D-glucopyranose <=> UDP + Trehalose 6-phosphate | cytosol | 2.4.1.15 | nfr:ERS450000_03684 | -
R06228 | Trehalose 6-phosphate + H2O <=> TRHL + Phosphate | cytosol | 3.1.3.12 | chn:A605_12045 or miz:BAB75_03510 or cmq:B840_10780 or nfa:NFA_4460 | -
Alpha,Alpha-Trehalase (Vacuolar) | H2O + TRHL <=> 2 D-Glucose | cytosol | 3.2.1.28 | msv:Mesil_0668 or tni:TVNIR_1094 | -
D-Glucoside glucohydrolase | D-Glucoside + H2O <=> ROH + D-Glucose | cytosol | 3.2.1.21 | noa:BKM31_32915 or mfol:DXT68_14260 or nfa:NFA_29580 or lxy:O159_27230 or nfa:NFA_26190 or nfa:NFA_34000 | -
Hexokinase | ATP + FRUCTOSE <=> ADP + H+ + 6-O-phosphonato-beta-D-fructofuranose | cytosol | 2.7.1.1, 2.7.1.4 | micg:GJV80_01630 | -
Adenosine Diphosphate Glucose Pyrophosphorylase | ATP + Glucose-1-phosphate => ADPglucose + PPi | cytosol | 2.7.7.27 | nfr:ERS450000_05203 | -
Cellobiose Glucohydrolase | CELB + H2O <=> 2 beta-D-Glucose | cytosol | 3.2.1.21 | noa:BKM31_32915 or mfol:DXT68_14260 or nfa:NFA_29580 or lxy:O159_27230 or nfa:NFA_26190 or nfa:NFA_34000 | -
1,4-alpha-D-Glucan:orthophosphate alpha-D-glucosyltransferase | Amylose + Glucose-1-phosphate <=> Starch + Phosphate | cytosol | 2.4.1.1 | nfa:NFA_10800 or mick:B1A86_00005805 | -
UDP glucuronic epimerase | UDPglucuronate <=> UDPgalacturonate | cytosol | 5.1.3.6 | deo:CAY53_10930 | -
beta-D-Glucose 1-phosphate 1,6-phosphomutase | beta-D-Glucose 1-phosphate <=> beta-D-Glucose 6-phosphate | cytosol | 5.4.2.6 | tbh:Tbon_00840 or tna:CTN_1320 | -